One subsystem of AGORA2 Escherichia coli PA34, a genome-scale metabolic model of Escherichia coli PA34, version 2.01: 184 reactions and 5 genes (part 1 of 2).

1. 1-hydroxy S-ibuprofen beta-glucuronidase
   1-hydroxy S-ibuprofen-glucuronide + Water → 1-hydroxy S-ibuprofen + D-glucuronate + proton  (cytosol)
   Genes: 1005505.3.2241_56.peg or 1005505.3.2242_56.peg

2. 1-OH-midazolam-glucuronide beta-glucuronidase
   1-OH-midazolam-glucuronide + Water → 1-OH-midazolam + D-glucuronate  (cytosol)
   Genes: 1005505.3.2241_56.peg or 1005505.3.2242_56.peg

3. 2-hydroxy-atorvastatin-acyl-glucuronide beta-glucuronidase
   2-hydroxy-atorvastatin-acyl-glucuronide + Water → 2-hydroxy-atorvastatin-acid / ortho-hydroxy-atorvastatin acid + D-glucuronate + proton  (cytosol)
   Genes: 1005505.3.2241_56.peg or 1005505.3.2242_56.peg

4. 2-hydroxy-atorvastatin-lactone-glucuronide beta-glucuronidase
   2-hydroxy-atorvastatin-lactone-glucuronide + Water → 2-hydroxy-atorvastatin-lactone / ortho-hydroxy-atorvastatin lactone + D-glucuronate  (cytosol)
   Genes: 1005505.3.2241_56.peg or 1005505.3.2242_56.peg

5. 2-hydroxy-S-ibuprofen beta-glucuronidase
   2-hydroxy S-ibuprofen-glucuronide + Water → 2-hydroxy-S-ibuprofen + D-glucuronate + proton  (cytosol)
   Genes: 1005505.3.2241_56.peg or 1005505.3.2242_56.peg

6. 2-Hydroxy Carbamazepine Glucuronide beta-glucuronidase
   2-Hydroxy Carbamazepine Glucuronide + Water → 2-Hydroxycarbamazepine + D-glucuronate  (cytosol)
   Genes: 1005505.3.2241_56.peg or 1005505.3.2242_56.peg

7. 2-Hydroxymetronidazole Glucuronide beta-glucuronidase
   2-Hydroxymetronidazole Glucuronide + Water → 2-Hydroxymetronidazole + D-glucuronate  (cytosol)
   Genes: 1005505.3.2241_56.peg or 1005505.3.2242_56.peg

8. 3-hydroxy S-ibuprofen beta-glucuronidase
   3-hydroxy S-ibuprofen-glucuronide + Water → 3-hydroxy S-ibuprofen + D-glucuronate + proton  (cytosol)
   Genes: 1005505.3.2241_56.peg or 1005505.3.2242_56.peg

9. 3-Hydroxy Carbamazepine Glucuronide beta-glucuronidase
   3-Hydroxy Carbamazepine Glucuronide + Water → 3-Hydroxycarbamazepine + D-glucuronate  (cytosol)
   Genes: 1005505.3.2241_56.peg or 1005505.3.2242_56.peg

10. 3-Hydroxydesloratadine Glucuronide beta-glucuronidase
   3-Hydroxydesloratadine Glucuronide + Water → 3-Hydroxydesloratadine + D-glucuronate  (cytosol)
   Genes: 1005505.3.2241_56.peg or 1005505.3.2242_56.peg

11. 3-Hydroxy N-Desethylamiodarone Glucuronide (3-Hydroxy_MDEA_Glc) (M15) beta-glucuronidase
   3-Hydroxy N-Desethylamiodarone Glucuronide (3-Hydroxy_MDEA_Glc) (M15) + Water → 3-Hydroxy N-Desethylamiodarone (3-Hydroxy_MDEA) (M8) + D-glucuronate  (cytosol)
   Genes: 1005505.3.2241_56.peg or 1005505.3.2242_56.peg

12. 3-Hydroxymorphinan O-Glucuronide beta-glucuronidase
   3-Hydroxymorphinan O-Glucuronide + Water → 3-Hydroxymorphinan + D-glucuronate  (cytosol)
   Genes: 1005505.3.2241_56.peg or 1005505.3.2242_56.peg

13. 4-Dehydroxytempol 1-O-Glucuronide beta-glucuronidase
   4-Dehydroxytempol 1-O-Glucuronide + Water → 4-Dehydroxytempol + D-glucuronate + proton  (cytosol)
   Genes: 1005505.3.2241_56.peg or 1005505.3.2242_56.peg

14. 4-OH-midazolam-glucuronide beta-glucuronidase
   4-OH-midazolam-glucuronide + Water → 4-OH-midazolam + D-glucuronate  (cytosol)
   Genes: 1005505.3.2241_56.peg or 1005505.3.2242_56.peg

15. 4-Hydroxydiclofenac Glucuronide beta-glucuronidase
   4-Hydroxydiclofenac Glucuronide + Water → 4-Hydroxydiclofenac + D-glucuronate + proton  (cytosol)
   Genes: 1005505.3.2241_56.peg or 1005505.3.2242_56.peg

16. 4-Hydroxybenzyl Ketoprofen Glucuronide beta-glucuronidase
   4-Hydroxybenzyl Ketoprofen Glucuronide + Water → 4-Hydroxybenzyl Ketoprofen + D-glucuronate + proton  (cytosol)
   Genes: 1005505.3.2241_56.peg or 1005505.3.2242_56.peg

17. 4-Hydroxy Levamisole Glucuronide beta-glucuronidase
   4-Hydroxy Levamisole Glucuronide + Water → 4-Hydroxy Levamisole (M1) + D-glucuronate  (cytosol)
   Genes: 1005505.3.2241_56.peg or 1005505.3.2242_56.peg

18. 4-Hydroxymethamphetamine Glucuronide beta-glucuronidase
   4-Hydroxymethamphetamine Glucuronide + Water → 4-Hydroxymethamphetamine + D-glucuronate + proton  (cytosol)
   Genes: 1005505.3.2241_56.peg or 1005505.3.2242_56.peg

19. 4-Hydroxypropranolol Glucuronide beta-glucuronidase
   4-Hydroxypropranolol Glucuronide + Water → 4-Hydroxypropanolol + D-glucuronate  (cytosol)
   Genes: 1005505.3.2241_56.peg or 1005505.3.2242_56.peg

20. 4-Hydroxy Triazolam Glucuronide beta-glucuronidase
   4-Hydroxy Triazolam Glucuronide + Water → 4-Hydroxytriazolam + D-glucuronate  (cytosol)
   Genes: 1005505.3.2241_56.peg or 1005505.3.2242_56.peg

21. 4-Hydroxyvoriconazole Glucuronide beta-glucuronidase
   4-Hydroxyvoriconazole Glucuronide + Water → 4-Hydroxyvoriconazole + D-glucuronate + proton  (cytosol)
   Genes: 1005505.3.2241_56.peg or 1005505.3.2242_56.peg

22. 5-hydroxy-fluvastatin-glucuronide beta-glucuronidase
   5-hydroxy-fluvastatin-glucuronide + Water → 5-hydroxy-fluvastatin + D-glucuronate  (cytosol)
   Genes: 1005505.3.2241_56.peg or 1005505.3.2242_56.peg

23. 5-Hydroxy-Sulfapyridine-O-Glucuronide beta-glucuronidase
   5-Hydroxy-Sulfapyridine-O-Glucuronide + Water → 5-Hydroxy-Sulfapyridine + D-glucuronate + proton  (cytosol)
   Genes: 1005505.3.2241_56.peg or 1005505.3.2242_56.peg

24. 6-beta-OH-gliclazide-glucuronide beta-glucuronidase
   6-beta-OH-gliclazide-glucuronide + Water → 6-beta-OH-gliclazide + D-glucuronate  (cytosol)
   Genes: 1005505.3.2241_56.peg or 1005505.3.2242_56.peg

25. 6-hydroxy-fluvastatin-glucuronide beta-glucuronidase
   6-hydroxy-fluvastatin-glucuronide + Water → 6-hydroxy-fluvastatin + D-glucuronate  (cytosol)
   Genes: 1005505.3.2241_56.peg or 1005505.3.2242_56.peg

26. 7-beta-OH-gliclazide beta-glucuronidase
   7-beta-OH-gliclazide-glucuronide + Water → 7-beta-OH-gliclazide + D-glucuronate  (cytosol)
   Genes: 1005505.3.2241_56.peg or 1005505.3.2242_56.peg

27. 7-hydroxy-Efavirenz Glucuronide beta-glucuronidase
   7-hydroxy-Efavirenz Glucuronide + Water → 7-hydroxy-Efavirenz + D-glucuronate + proton  (cytosol)
   Genes: 1005505.3.2241_56.peg or 1005505.3.2242_56.peg

28. 8 14-Dihydroxyefavirenz Glucuronide beta-glucuronidase
   8,14-Dihydroxyefavirenz Glucuronide + Water → 8,14-Dihydroxyefavirenz + D-glucuronate + proton  (cytosol)
   Genes: 1005505.3.2241_56.peg or 1005505.3.2242_56.peg

29. 8-hydroxy-Efavirenz Glucuronide beta-glucuronidase
   8-hydroxy-Efavirenz Glucuronide + Water → 8-hydroxy-Efavirenz + D-glucuronate + proton  (cytosol)
   Genes: 1005505.3.2241_56.peg or 1005505.3.2242_56.peg

30. 5-aminosalicylic acid acetylation
   5-Aminosalicylic Acid (Mesalamine) + Acetyl-CoA → N-Acetyl-5-Aminosalicylic Acid + Coenzyme A  (cytosol)
   Genes: 1005505.3.2049_48.peg or 1005505.3.2050_48.peg

31. Acetaminophen glucuronide beta-glucuronidase
   Acetaminophen glucuronide + Water → acetaminophen/ paracetamol + D-glucuronate  (cytosol)
   Genes: 1005505.3.2241_56.peg or 1005505.3.2242_56.peg

32. Acetaminophen Glucuronide beta-glucuronidase
   Acetaminophen Glucuronide + Water → acetaminophen/ paracetamol + D-glucuronate  (cytosol)
   Genes: 1005505.3.2241_56.peg or 1005505.3.2242_56.peg

33. Acetyl 4-Aminobenzoylglycine Glucuronide beta-glucuronidase
   Acetyl 4-Aminobenzoylglycine Glucuronide + Water → Acetyl 4-Aminobenzoylglycine + D-glucuronate  (cytosol)
   Genes: 1005505.3.2241_56.peg or 1005505.3.2242_56.peg

34. Glycerone Phosphate Phosphohydrolase (Fostamatinib), periplasmatic
   O2 [periplasm] + R788 (Fostamatinib) [periplasm] → Carbon dioxide [periplasm] + proton [cytosol] + hydrogenphosphate [cytosol] + R406 [periplasm]

35. 4-Hydroxyalprazolam Glucuronide beta-glucuronidase
   4-Hydroxyalprazolam Glucuronide + Water → 4-Hydroxyalprazolam + D-glucuronate  (cytosol)
   Genes: 1005505.3.2241_56.peg or 1005505.3.2242_56.peg

36. Alpha-Hydroxyalprazolam Glucuronide beta-glucuronidase
   Alpha-Hydroxyalprazolam Glucuronide + Water → Alpha-Hydroxyalprazolam + D-glucuronate  (cytosol)
   Genes: 1005505.3.2241_56.peg or 1005505.3.2242_56.peg

37. Desmethylalfentanil Glucuronide (AM14 Glucuronide) beta-glucuronidase
   Desmethylalfentanil Glucuronide (AM14 Glucuronide) + Water → Desmethylalfentanil (AM14) + D-glucuronate + proton  (cytosol)
   Genes: 1005505.3.2241_56.peg or 1005505.3.2242_56.peg

38. AM1c-glucuronide (cyclosporine) beta-glucuronidase
   AM1c-glucuronide (cyclosporine) + Water → AM1c (cyclosporine) + D-glucuronate  (cytosol)
   Genes: 1005505.3.2241_56.peg or 1005505.3.2242_56.peg

39. N-(4-Hydroxyphenyl)Propanamide Glucuronide (AM5 Glucuronide) beta-glucuronidase
   N-(4-Hydroxyphenyl)Propanamide Glucuronide (AM5 Glucuronide) + Water → N-(4-Hydroxyphenyl)Propanamide (AM5) + D-glucuronate + proton  (cytosol)
   Genes: 1005505.3.2241_56.peg or 1005505.3.2242_56.peg

40. Desmethylnoralfentanil Glucuronide (AM6 Glucuronide) beta-glucuronidase
   Desmethylnoralfentanil Glucuronide (AM6 Glucuronide) + Water → Desmethylnoralfentanil (AM6) + D-glucuronate + proton  (cytosol)
   Genes: 1005505.3.2241_56.peg or 1005505.3.2242_56.peg

41. Carboxylamiodarone Glucuronide (M19) beta-glucuronidase
   Carboxylamiodarone Glucuronide (M19) + Water → Carboxylamiodarone (M12) + D-glucuronate + proton  (cytosol)
   Genes: 1005505.3.2241_56.peg or 1005505.3.2242_56.peg

42. Amiodarone Glucuronide (M16) beta-glucuronidase
   Amiodarone Glucuronide (M16) + Water → Amiodarone + D-glucuronate + proton  (cytosol)
   Genes: 1005505.3.2241_56.peg or 1005505.3.2242_56.peg

43. Amantadine M6 Glucuronide beta-glucuronidase
   Amantadine M6 Glucuronide + Water → Oxidation Product Of M3 M6 + D-glucuronate  (cytosol)
   Genes: 1005505.3.2241_56.peg or 1005505.3.2242_56.peg

44. 4-Aminobenzoylglycine Glucuronide beta-glucuronidase
   4-Aminobenzoylglycine Glucuronide + Water → 4-Aminobenzoylglycine + D-glucuronate  (cytosol)
   Genes: 1005505.3.2241_56.peg or 1005505.3.2242_56.peg

45. atorvastatin-acyl-glucuronide / G2 beta-glucuronidase
   atorvastatin-acyl-glucuronide / G2 → atorvastatin-lactone + D-glucuronate  (cytosol)
   Genes: 1005505.3.2241_56.peg or 1005505.3.2242_56.peg

46. atorvastatin-ether-glucuronide -G1 beta-glucuronidase
   atorvastatin-ether-glucuronide -G1 + 2 Water → atorvastatin-acid + 2 D-glucuronate  (cytosol)
   Genes: 1005505.3.2241_56.peg or 1005505.3.2242_56.peg

47. atorvastatin-lactone-ether-glucuronide / G3 beta-glucuronidase
   atorvastatin-lactone-ether-glucuronide / G3 + Water → atorvastatin-lactone + D-glucuronate  (cytosol)
   Genes: 1005505.3.2241_56.peg or 1005505.3.2242_56.peg

48. Bis-(P-Hydroxy-Phenyl)-Pyridyl-2-Methane Glucuronide beta-glucuronidase
   Bis-(P-Hydroxy-Phenyl)-Pyridyl-2-Methane Glucuronide + Water → (Bis-(P-Hydroxyphenyl)-Pyridyl-2-Methane + D-glucuronate + proton  (cytosol)
   Genes: 1005505.3.2241_56.peg or 1005505.3.2242_56.peg

49. BILR M10 beta-glucuronidase
   BILR M10 + Water → BILR 355 + D-glucuronate + proton  (cytosol)
   Genes: 1005505.3.2241_56.peg or 1005505.3.2242_56.peg

50. BILR M12 beta-glucuronidase
   BILR M12 + Water → BILR M7 + D-glucuronate + proton  (cytosol)
   Genes: 1005505.3.2241_56.peg or 1005505.3.2242_56.peg

51. BILR M15 beta-glucuronidase
   BILR M15 + Water → BILR M14 + D-glucuronate + proton  (cytosol)
   Genes: 1005505.3.2241_56.peg or 1005505.3.2242_56.peg

52. BILR M16 beta-glucuronidase
   BILR M16 + Water → BILR 355 + D-glucuronate + proton  (cytosol)
   Genes: 1005505.3.2241_56.peg or 1005505.3.2242_56.peg

53. Bosentan Glucuronide beta-glucuronidase
   Bosentan Glucuronide + Water → Bosentan + D-glucuronate + proton  (cytosol)
   Genes: 1005505.3.2241_56.peg or 1005505.3.2242_56.peg

54. Benzoic Acid Glucuronide beta-glucuronidase
   Benzoic Acid Glucuronide + Water → benzoate + D-glucuronate + proton  (cytosol)
   Genes: 1005505.3.2241_56.peg or 1005505.3.2242_56.peg

55. Chloramphenicol Microbiota nitroreduction, periplasmatic
   Chloramphenicol [periplasm] + proton [cytosol] + Nicotinamide adenine dinucleotide phosphate - reduced [cytosol] ⇌ Water [cytosol] + Nicotinamide adenine dinucleotide phosphate [cytosol] + Nitrosochloramphenicol [periplasm]

56. S-carboxy ibuprofen beta-glucuronidase
   S-carboxy ibuprofen glucuronide + Water → S-carboxy ibuprofen + D-glucuronate + proton  (cytosol)
   Genes: 1005505.3.2241_56.peg or 1005505.3.2242_56.peg

57. Carbamazepine Glucuronide beta-glucuronidase
   Carbamazepine Glucuronide + Water → Carbamazepine + D-glucuronate  (cytosol)
   Genes: 1005505.3.2241_56.peg or 1005505.3.2242_56.peg

58. Cytochrome Cbb3 oxidase (Ubiquinol), periplasmatic
   4 proton [cytosol] + 0.5 O2 [cytosol] + Ubiquinol-8 [cytosol] → Water [cytosol] + 4 proton [periplasm] + Ubiquinone-8 [cytosol]

59. CD6168 Glucuronide beta-glucuronidase
   CD6168 Glucuronide + Water → CD6168 + D-glucuronate + 2 proton  (cytosol)
   Genes: 1005505.3.2241_56.peg or 1005505.3.2242_56.peg

60. Chloramphenicol 3-Glucuronide beta-glucuronidase
   Chloramphenicol 3-Glucuronide + Water → Chloramphenicol + D-glucuronate  (cytosol)
   Genes: 1005505.3.2241_56.peg or 1005505.3.2242_56.peg

61. Carboxycelecoxib Glucuronide beta-glucuronidase
   Carboxycelecoxib Glucuronide + Water → Carboxycelecoxib + D-glucuronate + proton  (cytosol)
   Genes: 1005505.3.2241_56.peg or 1005505.3.2242_56.peg

62. Celecoxib Glucuronide beta-glucuronidase
   Celecoxib Glucuronide + Water → Celecoxib + D-glucuronate  (cytosol)
   Genes: 1005505.3.2241_56.peg or 1005505.3.2242_56.peg

63. Clopidogrel Acyl-Beta-D-Glucuronide beta-glucuronidase
   Clopidogrel Acyl-Beta-D-Glucuronide + Water → Clopidogrel Carboxylic Acid + D-glucuronate  (cytosol)
   Genes: 1005505.3.2241_56.peg or 1005505.3.2242_56.peg

64. cerivastatin-M1-glucuronide beta-glucuronidase
   cerivastatin-M1-glucuronide + Water → cerivastatin-M1 + D-glucuronate  (cytosol)
   Genes: 1005505.3.2241_56.peg or 1005505.3.2242_56.peg

65. cerivastatin-M23-glucuronide beta-glucuronidase
   cerivastatin-M23-glucuronide + Water → cerivastatin-M23 + D-glucuronate  (cytosol)
   Genes: 1005505.3.2241_56.peg or 1005505.3.2242_56.peg

66. Clonazepam Microbiota nitroreduction, periplasmatic
   Clonazepam [periplasm] + 3 proton [cytosol] + 3 Nicotinamide adenine dinucleotide phosphate - reduced [cytosol] ⇌ 7-Aminoclonazepam [periplasm] + 2 Water [cytosol] + 3 Nicotinamide adenine dinucleotide phosphate [cytosol]

67. Deaminated Amiodarone Glucuronide (M14) beta-glucuronidase
   Deaminated Amiodarone Glucuronide (M14) + Water → Deaminated Amiodarone (M5) + D-glucuronate  (cytosol)
   Genes: 1005505.3.2241_56.peg or 1005505.3.2242_56.peg

68. Diclofenac Acyl Glucuronide beta-glucuronidase
   Diclofenac Acyl Glucuronide + Water → Diclofenac + D-glucuronate + proton  (cytosol)
   Genes: 1005505.3.2241_56.peg or 1005505.3.2242_56.peg

69. Di-N-Desethylamiodarone Glucuronide Conjugate (DDEA_Glc) beta-glucuronidase
   Di-N-Desethylamiodarone Glucuronide Conjugate (DDEA_Glc) + Water → Di-N-Desethylamiodarone (DDEA) + D-glucuronate  (cytosol)
   Genes: 1005505.3.2241_56.peg or 1005505.3.2242_56.peg

70. Desmethylastemozole Glucuronide beta-glucuronidase
   Desmethylastemozole Glucuronide + Water → Desmethylastemizole + D-glucuronate  (cytosol)
   Genes: 1005505.3.2241_56.peg or 1005505.3.2242_56.peg

71. Digoxin 16-Glucuronide beta-glucuronidase
   Digoxin 16-Glucuronide + Water → Digoxin + D-glucuronate + proton  (cytosol)
   Genes: 1005505.3.2241_56.peg or 1005505.3.2242_56.peg

72. Deleobuvir Glucuronide beta-glucuronidase
   Deleobuvir Glucuronide + Water → Deleobuvir + D-glucuronate + 2 proton  (cytosol)
   Genes: 1005505.3.2241_56.peg or 1005505.3.2242_56.peg

73. Donepezil Metabolite M11 beta-glucuronidase
   Donepezil Metabolite M11 + Water → 6-O-Desmethyldonepezil + D-glucuronate  (cytosol)
   Genes: 1005505.3.2241_56.peg or 1005505.3.2242_56.peg

74. Donepezil Metabolite M12 beta-glucuronidase
   Donepezil Metabolite M12 + Water → 5-O-Desmethyl Donepezil + D-glucuronate  (cytosol)
   Genes: 1005505.3.2241_56.peg or 1005505.3.2242_56.peg

75. Donepezil Metabolite M13 beta-glucuronidase
   Donepezil Metabolite M13 + Water → Donepezil Metabolite M9 + D-glucuronate  (cytosol)
   Genes: 1005505.3.2241_56.peg or 1005505.3.2242_56.peg

76. Donepezil Metabolite M14 beta-glucuronidase
   Donepezil Metabolite M14 + Water → Donepezil Metabolite M9 + D-glucuronate  (cytosol)
   Genes: 1005505.3.2241_56.peg or 1005505.3.2242_56.peg

77. Etravarine Dihydroxylated Glucuronide beta-glucuronidase
   Etravarine Dihydroxylated Glucuronide + Water → Etravarine Dihydroxylated (M4, M5, M6) + D-glucuronate + proton  (cytosol)
   Genes: 1005505.3.2241_56.peg or 1005505.3.2242_56.peg

78. Dihydroxyvoriconazole Glucuronide beta-glucuronidase
   Dihydroxyvoriconazole Glucuronide + Water → Dihydroxyvoriconazole + D-glucuronate + proton  (cytosol)
   Genes: 1005505.3.2241_56.peg or 1005505.3.2242_56.peg

79. Dextrorphan O-Glucuronide beta-glucuronidase
   Dextrorphan O-Glucuronide + Water → Dextrorphan + D-glucuronate + proton  (cytosol)
   Genes: 1005505.3.2241_56.peg or 1005505.3.2242_56.peg

80. Efavirenz Glucuronide beta-glucuronidase
   Efavirenz Glucuronide + Water → Efavirenz + D-glucuronate + proton  (cytosol)
   Genes: 1005505.3.2241_56.peg or 1005505.3.2242_56.peg

81. Eltrombopag Glucuronide (M2) beta-glucuronidase
   Eltrombopag Glucuronide (M2) + Water → Eltrombopag + D-glucuronate + proton  (cytosol)
   Genes: 1005505.3.2241_56.peg or 1005505.3.2242_56.peg

82. Eltrombopag M4 (Glucuronide Conjugate) beta-glucuronidase
   Eltrombopag M4 (Glucuronide Conjugate) + Water → D-glucuronate + proton + Sb_Y (Intermediate Of M4)  (cytosol)
   Genes: 1005505.3.2241_56.peg or 1005505.3.2242_56.peg

83. Estradiol-17-glucuronide beta-glucuronidase
   17beta-estradiol 3-glucosiduronic acid + Water → Estradiol c + D-glucuronate + proton  (cytosol)
   Genes: 1005505.3.2241_56.peg or 1005505.3.2242_56.peg

84. Estriol-16-glucuronide beta-glucuronidase
   16-Glucuronide-estriol + Water → Estriol c + D-glucuronate + proton  (cytosol)
   Genes: 1005505.3.2241_56.peg or 1005505.3.2242_56.peg

85. Estrone-3-glucuronide beta-glucuronidase
   estrone 3-glucosiduronic acid + Water → Estrone cytosol + D-glucuronate + proton  (cytosol)
   Genes: 1005505.3.2241_56.peg or 1005505.3.2242_56.peg

86. Ezetimibe Glucuronide beta-glucuronidase
   Ezetimibe Glucuronide + Water → Ezetimibe + D-glucuronate  (cytosol)
   Genes: 1005505.3.2241_56.peg or 1005505.3.2242_56.peg

87. Cytosine Deaminase (5-Fluorocytosine)
   5-Fluorocytosine + Water + proton → 5-Fluorouracil + Ammonium  (cytosol)
   Genes: 1005505.3.527.peg

88. Cytosine Deaminase (5-Fluorocytosine), periplasmatic
   5-Fluorocytosine + Water + proton → 5-Fluorouracil + Ammonium  (periplasm)

89. fluvstatin-glucuronide beta-glucuronidase
   fluvstatin-glucuronide + Water → fluvastatin + D-glucuronate  (cytosol)
   Genes: 1005505.3.2241_56.peg or 1005505.3.2242_56.peg

90. des-isopropyl-dihydro-fluvastatin-tetranor-glucuronide beta-glucuronidase
   des-isopropyl-dihydro-fluvastatin-tetranor-glucuronide + Water → des-isopropyl-dihydro-fluvastatin-tetranor + D-glucuronate  (cytosol)
   Genes: 1005505.3.2241_56.peg or 1005505.3.2242_56.peg

91. Galantamine Glucuronide beta-glucuronidase
   Galantamine Glucuronide + Water → D-glucuronate + Galantamine  (cytosol)
   Genes: 1005505.3.2241_56.peg or 1005505.3.2242_56.peg

92. Gemfibrozil 1-O-Beta-Glucuronide beta-glucuronidase
   Gemfibrozil 1-O-Beta-Glucuronide + Water → D-glucuronate + Gemfibrozil + proton  (cytosol)
   Genes: 1005505.3.2241_56.peg or 1005505.3.2242_56.peg

93. M3 Glucuronide beta-glucuronidase
   M3 Glucuronide + Water → D-glucuronate + Gemfibrozil M3 (Benzoic Acid Metabolite) + proton  (cytosol)
   Genes: 1005505.3.2241_56.peg or 1005505.3.2242_56.peg

94. M2 Glucuronide beta-glucuronidase
   M2 Glucuronide + Water → D-glucuronate + Gemfibrozil M2 (Benzyl Alcohol Metabolite) + proton  (cytosol)
   Genes: 1005505.3.2241_56.peg or 1005505.3.2242_56.peg

Subsystem: Drug metabolism